Valine, leucine and isoleucine biosynthesis in an organism or community that the file does not name
Subsystem of 1496.5105.PATRIC.KEGGprot.bhi (csbl/cdifficile_diet_interactions), a genome-scale metabolic model of an organism or community that the file does not name. It holds 14 reactions and 8 genes.
The model file names no subsystems; reactions are grouped by the subsystem or pathway that their identifiers have in BiGG, VMH, KEGG or MetaCyc, so a group may be only a fragment of its pathway.
Identifiers like cdf:CD630_09920 are KEGG genes, often of other species, which seem to stand in for this genome's matching genes.

1. (2R,3S)-3-isopropylmalate:NAD+ oxidoreductase, EC 1.1.1.85
   3-Isopropylmalate + NAD <-> 2-isopropyl-3-oxosuccinate + NADH + H+  (cytosol)
   Genes: cdf:CD630_09920

2. Valine--Pyruvate Aminotransferase, EC 2.6.1.66
   L-Valine + Pyruvate <-> 3-Methyl-2-oxobutanoate + L-Alanine  (cytosol)
   Genes: nei:BG910_00260

3. 2-Isopropylmalate Synthase, EC 2.3.3.13, 4.1.3.12
   H2O + Acetyl-CoA + 3-Methyl-2-oxobutanoate -> CoA + H+ + 2-Isopropylmalate  (cytosol)
   Genes: cdf:CD630_09890

4. Isopropylmalate Isomerase, EC 4.2.1.33
   2-Isopropylmalate <-> H2O + 2-Isopropylmaleate  (cytosol)
   Genes: cdf:CD630_09910 or cdf:CD630_09900

5. Isopropylmalate Isomerase, EC 4.2.1.33
   3-Isopropylmalate <-> 2-Isopropylmaleate + H2O  (cytosol)
   Genes: cdf:CD630_09910 or cdf:CD630_09900

6. (R)-2-Methylmalate Hydro-Lyase, EC 4.2.1.35
   D-Citramalate <-> H2O + Citraconate  (cytosol)
   Genes: cdf:CD630_09910 or cdf:CD630_09900

7. 2-methylmaleate hydratase
   Citraconate + H2O <-> D-erythro-3-Methylmalate  (cytosol)
   Genes: cdf:CD630_09910 or cdf:CD630_09900

8. (2R,3S)-3-methylmalate:NAD+ oxidoreductase, EC 1.1.1.85
   D-erythro-3-Methylmalate + NAD -> NADH + CO2 + 2-Oxobutyrate  (cytosol)
   Genes: cdf:CD630_09920

9. Acetolactate Synthase, EC 2.2.1.6
   Pyruvate + H+ + 2-Oxobutyrate <-> CO2 + 2-Aceto-2-hydroxybutanoate  (cytosol)
   Genes: cdf:CD630_15660

10. (S)-2-Aceto-2-hydroxybutanoate:NADP+ oxidoreductase (isomerizing), EC 1.1.1.86, 5.4.99.3
   2-Aceto-2-hydroxybutanoate <-> (R)-3-Hydroxy-3-methyl-2-oxopentanoate  (cytosol)
   Genes: cdf:CD630_15650

11. (R)-2,3-Dihydroxy-3-methylpentanoate:NADP+ oxidoreductase, EC 1.1.1.86
   2,3-Dihydroxy-3-methylvalerate + NADP <-> NADPH + H+ + (R)-3-Hydroxy-3-methyl-2-oxopentanoate  (cytosol)
   Genes: cdf:CD630_15650

12. (S)-2-Acetolactate methylmutase, EC 1.1.1.86, 5.4.99.3
   (2S)-2-hydroxy-2-methyl-3-oxobutanoate <-> 2-Oxo-3-hydroxyisovalerate  (cytosol)
   Genes: cdf:CD630_15650

13. (R)-2,3-Dihydroxy-3-methylbutanoate:NADP+ oxidoreductase, EC 1.1.1.86
   NADP + 2,3-Dihydroxy-isovalerate <-> NADPH + H+ + 2-Oxo-3-hydroxyisovalerate  (cytosol)
   Genes: cdf:CD630_15650

14. Dihydroxy-Acid Dehydratase, EC 4.2.1.9
   2,3-Dihydroxy-3-methylvalerate -> 3MOP + H2O  (cytosol)
   Genes: cdf:CD630_20140

Genes: cdf:CD630_09920, nei:BG910_00260, cdf:CD630_09910, cdf:CD630_09900, cdf:CD630_15650, cdf:CD630_20140, cdf:CD630_15660, cdf:CD630_09890